Pyrimidine catabolism in Lysinibacillus sphaericus OT4b 31
Subsystem of AGORA2 Lysinibacillus sphaericus OT4b 31, a genome-scale metabolic model of Lysinibacillus sphaericus OT4b 31, version 2.01. It holds 22 reactions and 27 genes.
Reactions are grouped by the subsystem they have in other AGORA2 strains.

- 2-Deoxy-5-hydroxymethylcytidine-5-diphosphate + ATP <-> 2-Deoxy-5-hydroxymethylcytidine-5-triphosphate + ADP in the cytoplasm. ATP:2-deoxy-5-hydroxymethylcytidine-5-diphosphate phosphotransferase, encoded by WP_010858806.1.
- dCMP + H2O + H+ -> dUMP + Ammonium in the cytoplasm. dCMP deaminase irreversible, encoded by H131_RS14590.
- dUMP + H2O -> Deoxyuridine + phosphate in the cytoplasm. 5-Nucleotidase (dUMP) (EC 3.1.3.5, 3.1.3.89), encoded by H131_RS01665 or WP_010857306.1. Rhea 29358; KEGG R02102; MetaNetX MNXR102028.
- dCTP + 2 H2O -> dUMP + Ammonium + Diphosphate in the cytoplasm. dCTP aminohydrolase (dUMP-forming), encoded by H131_RS14400 or WP_036131531.1. MetaNetX MNXR93919.
- (S)-dihydroorotate + NAD+ -> H+ + NADH + Orotate in the cytoplasm. NAD dependent dihydoorotic acid dehydrogenase, encoded by 1285586.5.1424_10.peg or 1285586.5.1425_11.peg.
- 5,6-dihydrouracil + H2O -> N-carbamoyl-beta-alaninate + H+ in the cytoplasm. Dihydropyrimidinase (5, 6-Dihydrouracil) (EC 3.5.2.2), encoded by H131_RS09385 or WP_010858875.1 or H131_RS05785 or H131_RS19430 or H131_RS12340 or H131_RS10315 or H131_RS15030 or H131_RS20835. Rhea 16124; KEGG R02269; MetaNetX MNXR97432.
- N-carbamoyl-beta-alaninate + H2O + 2 H+ -> beta-alanine + CO2 + Ammonium in the cytoplasm. B-Ureidopropionase (EC 3.5.1.6), encoded by H131_RS09380. KEGG R00905; MetaNetX MNXR96347.
- 5,6-dihydrouracil + NADP+ -> H+ + NADPH + uracil in the cytoplasm. dihydrouracil dehydrogenase (NADP) irreversible, encoded by H131_RS09395.
- phosphate + Uridine <-> alpha-D-Ribose 1-phosphate + uracil in the cytoplasm. Pyrimidine-Nucleoside Phosphorylase (Uracil) (EC 2.4.2.2, 2.4.2.3), encoded by H131_RS08260 or WP_010858644.1. Rhea 24391; KEGG R01876; MetaNetX MNXR103377.
- cytosine + alpha-D-Ribose 1-phosphate <-> Cytidine + phosphate in the cytoplasm. pyrimidine nucleoside phosphorylase cytosine (EC 2.4.2.2), encoded by H131_RS08260 or WP_010858644.1. MetaNetX MNXR4547.
- Cytidine + H2O + H+ -> Ammonium + Uridine in the cytoplasm. Cytidine Deaminase (EC 3.5.4.5), encoded by WP_036131531.1 or H131_RS14400 or H131_RS13605. Rhea 16072; KEGG R01878; MetaNetX MNXR97039.
- dUTP + H2O -> dUMP + H+ + Diphosphate in the cytoplasm. DUTP Diphosphatase (EC 3.6.1.-, 3.6.1.23, 3.6.1.9), encoded by H131_RS04005 or WP_010858713.1 or WP_010857776.1 or H131_RS13600. Rhea 10251; KEGG R02100; MetaNetX MNXR97822.
- H2O + UMP -> phosphate + Uridine in the cytoplasm. 5-Nucleotidase (UMP) (EC 3.1.3.5), encoded by H131_RS01665 or WP_010857306.1. Rhea 29362; KEGG R00963; MetaNetX MNXR102032.
- dCMP + H2O -> Deoxycytidine + phosphate in the cytoplasm. 5-Nucleotidase (dCMP) (EC 3.1.3.5, 3.1.3.89), encoded by H131_RS01665 or WP_010857306.1. Rhea 29366; KEGG R01664; MetaNetX MNXR102033.
- Deoxycytidine + H2O + H+ -> Deoxyuridine + Ammonium in the cytoplasm. Deoxycytidine Deaminase (EC 3.5.4.5), encoded by WP_036131531.1 or H131_RS14400 or H131_RS13605. Rhea 13436; KEGG R02485; MetaNetX MNXR97207.
- CMP + H2O -> Cytidine + phosphate in the cytoplasm. 5-Nucleotidase (CMP) (EC 3.1.3.5, 3.1.3.91), encoded by WP_010857306.1 or H131_RS01665. Rhea 29370; KEGG R00511; MetaNetX MNXR102034.
- dTMP + H2O -> phosphate + Thymidine in the cytoplasm. 5-Nucleotidase (dTMP) (EC 3.1.3.35, 3.1.3.5, 3.1.3.89), encoded by H131_RS01665 or WP_010857306.1. Rhea 11083; KEGG R01569; MetaNetX MNXR102035.
- 5,6-dihydrouracil + NAD+ -> H+ + NADH + uracil in the cytoplasm. 5, 6-Dihydrouracil:NAD+ Oxidoreductase (EC 1.3.1.1), encoded by H131_RS09115 or WP_010858816.1. MetaNetX MNXR5810.
- 3-Ureidoisobutyrate + H2O + 2 H+ -> D-3-Amino-isobutanoate + CO2 + Ammonium in the cytoplasm. Beta-Ureidopropionase (D-3-Amino-Isobutanoate Forming), encoded by H131_RS09380. MetaNetX MNXR96346.
- 5,6-dihydrothymine + H2O -> 3-Ureidoisobutyrate + H+ in the cytoplasm. Dihydropyrimidinase (Dihydrothymine) (EC 3.5.2.2), encoded by WP_010858875.1 or H131_RS09385 or H131_RS19430 or H131_RS05785 or H131_RS12340 or H131_RS10315 or H131_RS20835 or H131_RS15030. MetaNetX MNXR97433.
- 5,6-dihydrothymine + NADP+ <-> H+ + NADPH + Thymine in the cytoplasm. Dihydrothymin Dehydrogenase (NADP) (EC 1.3.1.2), encoded by H131_RS09395. MetaNetX MNXR97815.
- H+ + NADH + Thymine -> 5,6-dihydrothymine + NAD+ in the cytoplasm. 5, 6-Dihydrothymine:NAD+ Oxidoreductase (EC 1.3.1.1), encoded by WP_010858816.1 or H131_RS09115. KEGG R01414; MetaNetX MNXR105323.

Genes: WP_010858806.1, H131_RS09380, WP_036131531.1, H131_RS14400, H131_RS13605, H131_RS14590, 1285586.5.1424_10.peg, 1285586.5.1425_11.peg, H131_RS09385, WP_010858875.1, H131_RS05785, H131_RS19430, H131_RS12340, H131_RS10315, H131_RS15030, H131_RS20835, H131_RS09395, H131_RS04005, WP_010858713.1, WP_010857776.1, H131_RS13600, H131_RS01665, WP_010857306.1, H131_RS08260, WP_010858644.1, H131_RS09115, WP_010858816.1